# Exopolysaccharide biosynthesis - Klebsiella pneumoniae subsp. pneumoniae KPNIH32
KEGG pathway kpg00543
Organism: Klebsiella pneumoniae subsp. pneumoniae KPNIH32 (Prokaryotes > Bacteria > Enterobacteria > Klebsiella)
The steps and any description are KEGG's general ones. This genome's genes are matched to them by orthology.
Class: Metabolism > Glycan biosynthesis and metabolism

Extracellular polysaccharides or exopolysaccharides (EPS) are diverse macromolecules synthesized by microorganisms and secreted into the surrounding environment. Major parts of biofilms for bacterial communities are formed by exopolysaccharides, such as colonic acid, alginate, Psl polysaccharide, poly-N-acetyl-glucosamine and vibrio polysaccharide. Other examples of EPSs include amylovoran and stewartan in plant-pathogenic bacteria, as well as industrially used xanthan.

Genes:
  KPNIH32_00715: UDP-phosphate N-acetylglucosaminyl 1-phosphate transferase [K02851; EC 2.7.8.33, 2.7.8.35]
  KPNIH32_00770: UDP-N-acetyl-D-mannosaminuronic acid transferase [K02852; EC 2.4.1.180]
  KPNIH32_00760: 4-alpha-L-fucosyltransferase [K12582; EC 2.4.1.325]
  KPNIH32_01970: N-glycosyltransferase [K11936; EC 2.4.1.-]
  KPNIH32_01965: ABC transporter substrate-binding protein [K11937]
  cysE (KPNIH32_26645): serine acetyltransferase [K00640; EC 2.3.1.30]
